Escherichia coli K12 SEED model (ModelSEED/ProjectNotebooks): Aminoacyl-tRNA biosynthesis
Organism: Escherichia coli K-12
18 reactions and 20 genes.
The model file names no subsystems; reactions are grouped by the subsystem or pathway that their identifiers have in BiGG, VMH, KEGG or MetaCyc, so a group may be only a fragment of its pathway.

1. L-Alanine:tRNA(Ala) ligase (AMP-forming), EC 6.1.1.7
   ATP + L-Alanine + H+ + tRNA(Ala) => PPi + AMP + L-Alanyl-tRNA  (cytosol)
   Genes: peg.2651

2. L-Arginine:tRNA(Arg) ligase (AMP-forming), EC 6.1.1.19
   ATP + L-Arginine + H+ + tRNA(Arg) => PPi + AMP + L-Arginyl-tRNA  (cytosol)
   Genes: peg.1860

3. L-Asparagine:tRNA(Asn) ligase (AMP-forming), EC 6.1.1.22
   ATP + H+ + L-Asparagine + tRNA(Asn) => PPi + AMP + Asn-tRNA(Asn)  (cytosol)
   Genes: peg.915

4. L-Aspartate:tRNA(Asp) ligase (AMP-forming), EC 6.1.1.12
   ATP + L-Aspartate + H+ + tRNA(Asp) => PPi + AMP + L-Aspartyl-tRNA(Asp)  (cytosol)
   Genes: peg.1850

5. L-Cysteine:tRNA(Cys) ligase (AMP-forming), EC 6.1.1.16
   ATP + H+ + L-Cysteine + tRNA(Cys) => PPi + AMP + L-Cysteinyl-tRNA(Cys)  (cytosol)
   Genes: peg.523

6. L-Glutamine:tRNA(Gln) ligase (AMP-forming), EC 6.1.1.18
   ATP + L-Glutamine + H+ + tRNA(Gln) => PPi + AMP + Gln-tRNA(Gln)  (cytosol)
   Genes: peg.670

7. Glycine:tRNA(Gly) ligase (AMP-forming), EC 6.1.1.14
   ATP + Glycine + H+ + tRNA(Gly) => PPi + AMP + Glycyl-tRNA(Gly)  (cytosol)
   Genes: peg.3492 and peg.3493

8. L-Histidine:tRNA(His) ligase (AMP-forming), EC 6.1.1.21
   ATP + H+ + L-Histidine + tRNA(His) => PPi + AMP + L-Histidyl-tRNA(His)  (cytosol)
   Genes: peg.2484

9. L-Isoleucine:tRNA(Ile) ligase (AMP-forming), EC 6.1.1.5
   ATP + H+ + L-Isoleucine + tRNA(Ile) => PPi + AMP + L-Isoleucyl-tRNA(Ile)  (cytosol)
   Genes: peg.26

10. L-Leucine:tRNA(Leu) ligase (AMP-forming), EC 6.1.1.4
   ATP + H+ + L-Leucine + tRNA(Leu) => PPi + AMP + L-Leucyl-tRNA  (cytosol)
   Genes: peg.643

11. L-Methionine:tRNAMet ligase (AMP-forming), EC 6.1.1.10
   ATP + L-Methionine + H+ + tRNA(Met) => PPi + AMP + L-Methionyl-tRNA  (cytosol)
   Genes: peg.2089

12. L-Phenylalanine:tRNA(Ala) ligase (AMP-forming), EC 6.1.1.20
   ATP + L-Phenylalanine + H+ + tRNA(Phe) => PPi + AMP + L-Phenylalanyl-tRNA(Phe)  (cytosol)
   Genes: peg.1697 and peg.1698

13. L-Proline:tRNA(Pro) ligase (AMP-forming), EC 6.1.1.15
   ATP + H+ + L-Proline + tRNA(Pro) => PPi + AMP + L-Prolyl-tRNA(Pro)  (cytosol)
   Genes: peg.195

14. L-Serine:tRNA(Ser) ligase (AMP-forming), EC 6.1.1.11
   ATP + L-Serine + tRNA(Ser) => PPi + AMP + L-Seryl-tRNA(Ser)  (cytosol)
   Genes: peg.878

15. L-Threonine:tRNA(Thr) ligase (AMP-forming), EC 6.1.1.3
   ATP + L-Threonine + tRNA(Thr) => PPi + AMP + L-Threonyl-tRNA(Thr)  (cytosol)
   Genes: peg.1703

16. L-Tryptophan -tRNA(Trp) ligase (AMP-forming), EC 6.1.1.2
   ATP + L-Tryptophan + H+ + tRNA(Trp) => PPi + AMP + L-Tryptophanyl-tRNA(Trp)  (cytosol)
   Genes: peg.3319

17. L-Tyrosine:tRNA(Tyr) ligase (AMP-forming), EC 6.1.1.1
   ATP + H+ + L-Tyrosine + tRNA(Tyr) => PPi + AMP + L-Tyrosyl-tRNA(Tyr)  (cytosol)
   Genes: peg.1623

18. L-Valine:tRNAVal ligase (AMP-forming), EC 6.1.1.9
   ATP + H+ + L-Valine + tRNA(Val) => PPi + AMP + L-Valyl-tRNA(Val)  (cytosol)
   Genes: peg.4168

Genes: peg.2651, peg.1860, peg.915, peg.1850, peg.523, peg.670, peg.3492, peg.3493, peg.2484, peg.26, peg.643, peg.2089, peg.1697, peg.1698, peg.195, peg.878, peg.1703, peg.3319, peg.1623, peg.4168